cl2-2c_transposed_filled_constrained (YahyaFarooqi/AntiGEM): Amino acids and related molecules
Organism: Bacillus subtilis subsp. subtilis str. 168
10 reactions and 10 genes.
The model file names no subsystems; reactions are grouped by the subsystem or pathway that their identifiers have in BiGG, VMH, KEGG or MetaCyc, so a group may be only a fragment of its pathway.

reaction | equation | compartment | EC | gene rule | PMID
ARGKr: ATPL arginine N phosphotransferase | L-Arginine + ATP -> ADP + L Arginine phosphate + H+ | cytosol | 2.7.3.3 | - | - Closed in the default model.
APATi: Tetrahydrodipicolinate acetyltransferase | Acetyl-CoA + H2O + 2,3,4,5-Tetrahydrodipicolinate -> N Acetyl L 2 amino 6 oxopimelate + Coenzyme A | cytosol | 2.3.1.-, 2.3.1.89 | dapH | -
APTA1i: Acetyl L L diaminopimelate aminotransferase | N Acetyl L 2 amino 6 oxopimelate + L-Glutamate -> N6 Acetyl LL 2 6 diaminopimelate + 2-Oxoglutarate | cytosol | - | dapX | -
ADPDA: N6 acetyl LL 2 6 diaminoheptanedioate amidohydrolase | N6 Acetyl LL 2 6 diaminopimelate + H2O -> LL-2,6-Diaminoheptanedioate + Acetate | cytosol | - | dapI | -
IG3PS_1: Imidazole glycerol 3 phosphate synthase | L-Glutamine + 5-[(5-phospho-1-deoxyribulos-1-ylamino)methylideneamino]-1-(5-phosphoribosyl)imidazole-4-carboxamide -> 5-Amino-1-(5-Phospho-D-ribosyl)imidazole-4-carboxamide + D-erythro-1-(Imidazol-4-yl)glycerol 3-phosphate + L-Glutamate + 2 H+ | cytosol | 4.1.3.-, 2.4.2.- | hisF | -
IGPDH_1: Imidazoleglycerol phosphate dehydratase | D-erythro-1-(Imidazol-4-yl)glycerol 3-phosphate + H+ -> H2O + 3-(Imidazol-4-yl)-2-oxopropyl phosphate | cytosol | 4.2.1.19 | hisB | -
HSTPTr: Histidinol phosphate transaminase | L-Glutamate + 3-(Imidazol-4-yl)-2-oxopropyl phosphate -> 2-Oxoglutarate + H+ + L-Histidinol phosphate | cytosol | 2.6.1.9 | hisH or hisC | -
ORNTAC_1: Ornithine transacetylase | N2-Acetyl-L-ornithine + L-Glutamate -> N-Acetyl-L-glutamate + L Ornithine | cytosol | 2.3.1.35 | argJ | -
OCBT_1: Ornithine carbamoyltransferase | Carbamoyl phosphate + L Ornithine -> L-Citrulline + H+ + Phosphate | cytosol | 2.1.3.3 | argF | -
PRAMPC_1: Phosphoribosyl AMP cyclohydrolase | H2O + H+ + 1-(5-Phosphoribosyl)-AMP -> 1-(5-Phosphoribosyl)-5-[(5-phosphoribosylamino)methylideneamino]imidazole-4-carboxamide | cytosol | 3.5.4.19 | hisIE | -

Genes: dapH, dapX, dapI, hisH, hisC, hisF, hisB, argJ, argF, hisIE